HOT1A3_Union_nogap_model_SEED_model (wosnat/HOT1A3-model): Biosynthesis of unsaturated fatty acids
Organism: an organism or community that the file does not name
27 reactions and 18 genes.
The model file names no subsystems; reactions are grouped by the subsystem or pathway that their identifiers have in BiGG, VMH, KEGG or MetaCyc, so a group may be only a fragment of its pathway.

reaction | equation | compartment | EC | gene rule | PMID
rxn11726 | H2O + (7Z,10Z,13Z,16Z)-Docosatetraenoyl-CoA → CoA + 2 H+ + Adrenic acid | cytosol_0 | 3.1.2.- | ACZ81_RS16350 | -
rxn07741 | (6Z,9Z,12Z,15Z,18Z)-3-Hydroxytetracosapenta-6,9,12,15,18-enoyl-CoA ⇌ H2O + (2E,6Z,9Z,12Z,15Z,18Z)-Tetracosahexa-2,6,9,12,15,18-enoyl-CoA | cytosol_0 | 4.2.1.- | ACZ81_RS00075 | -
rxn07727 | Acetyl-CoA + (4Z,7Z,10Z,13Z,16Z,19Z)-Docosahexaenoyl-CoA → CoA + (6Z,9Z,12Z,15Z,18Z,21Z)-3-Oxotetracosahexa-6,9,12,15,18,21-enoyl-CoA | cytosol_0 | 2.3.1.16 | ACZ81_RS02645 or ACZ81_RS08280 or ACZ81_RS15810 or ACZ81_RS06155 or ACZ81_RS08655 | -
rxn11723 | H2O + Nervonoyl-CoA → CoA + 2 H+ + Nervonic acid | cytosol_0 | 3.1.2.- | ACZ81_RS16350 | -
rxn11713 | H2O + alpha-Linolenoyl-CoA → CoA + 2 H+ + Linolenate | cytosol_0 | 3.1.2.2 | ACZ81_RS06835 | -
rxn11714 | H2O + (5Z,8Z,11Z,14Z,17Z)-Icosapentaenoyl-CoA → CoA + 2 H+ + Eicosapentaenoic acid | cytosol_0 | 3.1.2.2 | ACZ81_RS06835 | -
enoyl-coa hydratase (c18:0) | 3-Hydroxystearoyl-CoA ⇌ H2O + (2E)-Octadecenoyl-CoA | cytosol_0 | 4.2.1.- | ACZ81_RS00075 | -
rxn07575 | NADPH + (2E)-Octadecenoyl-CoA ⇌ NADP + strcoa | cytosol_0 | 1.3.1.-, 1.3.1.38, 1.3.1.93 | ACZ81_RS06825 or ACZ81_RS16325 or ACZ81_RS19190 | -
Stearoyl CoA hydrolase | H2O + strcoa → CoA + H+ + ocdca | cytosol_0 | 3.1.2.2 | ACZ81_RS10170 or ACZ81_RS06835 | -
rxn11724 | H2O + (7Z,10Z,13Z,16Z,19Z)-Docosapentaenoyl-CoA → CoA + 2 H+ + Docosapentaenoic acid | cytosol_0 | 3.1.2.- | ACZ81_RS16350 | -
Linoleoyl-CoA hydrolase | H2O + Linoleoyl-CoA → CoA + 2 H+ + Linoleate | cytosol_0 | 3.1.2.-, 3.1.2.2 | ACZ81_RS06835 | -
rxn11721 | H2O + Icosenoyl-CoA → CoA + 2 H+ + Icosenoic acid | cytosol_0 | 3.1.2.- | ACZ81_RS16350 | -
rxn11719 | H2O + Behenoyl-CoA → CoA + H+ + Docosanoate | cytosol_0 | 3.1.2.- | ACZ81_RS16350 | -
rxn11722 | H2O + Docosenoyl-CoA → CoA + 2 H+ + Erucic acid | cytosol_0 | 3.1.2.- | ACZ81_RS16350 | -
rxn11801 | H2O + (13Z,16Z)-Docosadi-13,16-enoyl-CoA → CoA + 2 H+ + 13,16-Docosadienoic acid | cytosol_0 | 3.1.2.- | ACZ81_RS16350 | -
Oleoyl-CoA hydrolase | H2O + Oleoyl-CoA → CoA + 2 H+ + Oleate | cytosol_0 | 3.1.2.-, 3.1.2.2 | ACZ81_RS06835 | -
rxn11718 | H2O + Arachidonyl-CoA → CoA + 2 H+ + Arachidonate | cytosol_0 | 3.1.2.2 | ACZ81_RS06835 | -
Icosanoyl-CoA hydrolase | H2O + Icosanoyl-CoA → CoA + 2 H+ + Arachidic acid | cytosol_0 | 3.1.2.2 | ACZ81_RS06835 | -
rxn11715 | H2O + (4Z,7Z,10Z,13Z,16Z,19Z)-Docosahexaenoyl-CoA → CoA + 2 H+ + Docosahexaenoic acid | cytosol_0 | 3.1.2.2 | ACZ81_RS06835 | -
rxn11727 | H2O + (11Z,14Z,17Z)-Icosatrienoyl-CoA → CoA + 2 H+ + ETA | cytosol_0 | 3.1.2.- | ACZ81_RS16350 | -
rxn11720 | H2O + Lignoceroyl-CoA → CoA + 2 H+ + tetracosanoate | cytosol_0 | 3.1.2.- | ACZ81_RS16350 | -
rxn07743 | Acetyl-CoA + (4Z,7Z,10Z,13Z,16Z)-Docosapentaenoyl-CoA → CoA + (6Z,9Z,12Z,15Z,18Z)-3-Oxotetracosapenta-6,9,12,15,18-enoyl-CoA | cytosol_0 | 2.3.1.16 | ACZ81_RS02645 or ACZ81_RS15810 or ACZ81_RS08280 or ACZ81_RS08655 or ACZ81_RS06155 | -
rxn11717 | H2O + 8,11,14-Icosatrienoyl-CoA → CoA + 2 H+ + 8,11,14-Icosatrienoate | cytosol_0 | 3.1.2.2 | ACZ81_RS06835 | -
rxn07725 | (6Z,9Z,12Z,15Z,18Z,21Z)-3-Hydroxytetracosahexa-6,9,12,15,18,21- enoyl-CoA ⇌ H2O + (2E,6Z,9Z,12Z,15Z,18Z,21Z)-Tetracosahepta-2,6,9,12,15,18,21-enoyl- CoA | cytosol_0 | 4.2.1.- | ACZ81_RS00075 | -
rxn11725 | H2O + (11Z,14Z)-Icosadienoyl-CoA → CoA + 2 H+ + Icosadienoic acid | cytosol_0 | 3.1.2.- | ACZ81_RS16350 | -
rxn11716 | H2O + gamma-Linolenoyl-CoA → CoA + 2 H+ + Gamolenic acid | cytosol_0 | 3.1.2.2 | ACZ81_RS06835 | -
rxn07572 | 2 H+ + Malonyl-CoA + Palmitoyl-CoA → CoA + CO2 + 3-Oxostearoyl-CoA | cytosol_0 | 2.3.1.-, 2.3.1.199 | ACZ81_RS05590 or ACZ81_RS10455 or ACZ81_RS13925 or ACZ81_RS05380 or ACZ81_RS04785 or ACZ81_RS13790 | -

Genes: ACZ81_RS16350, ACZ81_RS00075, ACZ81_RS02645, ACZ81_RS08280, ACZ81_RS15810, ACZ81_RS06155, ACZ81_RS08655, ACZ81_RS06825, ACZ81_RS16325, ACZ81_RS19190, ACZ81_RS06835, ACZ81_RS10170, ACZ81_RS05590, ACZ81_RS10455, ACZ81_RS13925, ACZ81_RS05380, ACZ81_RS04785, ACZ81_RS13790